Cardiolipin Biosynthesis CL(18:1(9Z)/16:1(9Z)/20:5(5Z,8Z,11Z,14Z,17Z)/22:5(7Z,10Z,13Z,16Z,19Z)) (PW297436)

Organism: Mus musculus
Category: Metabolic
Propagated by homology from PW216062

Description
Cardiolipin (CL) is an important component of the inner mitochondrial membrane where it constitutes about 20% of the total lipid composition. It is essential for the optimal function of numerous enzymes that are involved in mitochondrial energy metabolism (Wikipedia). Cardiolipin biosynthesis occurs mainly in the mitochondria, but there also exists an alternative synthesis route for CDP-diacylglycerol that takes place in the endoplasmic reticulum. This second route may supplement this pathway. All membrane-localized enzymes are coloured dark green in the image. First, dihydroxyacetone phosphate (or glycerone phosphate) from glycolysis is used by the cytosolic enzyme glycerol-3-phosphate dehydrogenase [NAD(+)] to synthesize sn-glycerol 3-phosphate. Second, the mitochondrial outer membrane enzyme glycerol-3-phosphate acyltransferase esterifies an acyl-group to the sn-1 position of sn-glycerol 3-phosphate to form 1-acyl-sn-glycerol 3-phosphate (lysophosphatidic acid or LPA). Third, the enzyme 1-acyl-sn-glycerol-3-phosphate acyltransferase converts LPA into phosphatidic acid (PA or 1,2-diacyl-sn-glycerol 3-phosphate) by esterifying an acyl-group to the sn-2 position of the glycerol backbone. PA is then transferred to the inner mitochondrial membrane to continue cardiolipin synthesis. Fourth, magnesium-dependent phosphatidate cytidylyltransferase catalyzes the conversion of PA into CDP-diacylglycerol. Fifth, CDP-diacylglycerol--glycerol-3-phosphate 3-phosphatidyltransferase synthesizes phosphatidylglycerophosphate (PGP). Sixth, phosphatidylglycerophosphatase and protein-tyrosine phosphatase dephosphorylates PGP to form phosphatidylglycerol (PG). Last, cardiolipin synthase catalyzes the synthesis of cardiolipin by transferring a phosphatidyl group from a second CDP-diacylglycerol to PG. It requires a divalent metal cation cofactor.

Reactions among these elements
1. Dihydroxyacetone phosphate + NADH => Glycerol 3-phosphate + NAD; catalyst: Glycerol-3-phosphate dehydrogenase [NAD(+)], cytoplasmic (Gpd1)
2. Oleoyl-CoA + Glycerol 3-phosphate => Coenzyme A + LysoPA(18:1(9Z)/0:0); catalyst: Glycerol-3-phosphate acyltransferase (Gpam), glycerol-3-phosphate acyltransferase
3. LysoPA(18:1(9Z)/0:0) + Palmitoleyl-CoA => PA(18:1(9Z)/16:1(9Z)) + Coenzyme A; catalyst: 1-Acyl-sn-glycerol-3-phosphate acyltransferase epsilon (Agpat5)
4. Cytidine triphosphate + PA(18:1(9Z)/16:1(9Z)) => Pyrophosphate + CDP-DG(18:1(9Z)/16:1(9Z)); catalyst: Phosphatidate cytidylyltransferase 2 (Cds2)
5. CDP-DG(18:1(9Z)/16:1(9Z)) + Glycerol 3-phosphate => PGP(18:1(9Z)/16:1(9Z)) + Cytidine monophosphate; catalyst: CDP-diacylglycerol--glycerol-3-phosphate 3-phosphatidyltransferase, mitochondrial (Pgs1)

Proteins
Glycerol-3-phosphate dehydrogenase [NAD(+)], cytoplasmic (Gpd1, P13707); Glycerol-3-phosphate dehydrogenase [NAD(+)], cytoplasmic (Gpd1, Q5DTS5); 1-Acyl-sn-glycerol-3-phosphate acyltransferase epsilon (Agpat5, Q9D1E8); 1-acyl-sn-glycerol-3-phosphate acyltransferase epsilon (Agpat5, Q8CGN6); Phosphatidate cytidylyltransferase 2 (Cds2, Q99L43); Phosphatidate cytidylyltransferase 2 (Cds2, Q6NSU1); CDP-diacylglycerol--glycerol-3-phosphate 3-phosphatidyltransferase, mitochondrial (Pgs1, Q8BHF7); CDP-diacylglycerol--glycerol-3-phosphate 3-phosphatidyltransferase, mitochondrial (Pgs1, Q8R4R7); Phosphatidylglycerophosphatase and protein-tyrosine phosphatase 1 (Ptpmt1, Q66GT5); Phosphatidylglycerophosphatase and protein-tyrosine phosphatase 1 (Ptpmt1, Q9D622); Glycerol-3-phosphate acyltransferase; Cardiolipin synthase

Genes in the diagram
Gpam, Crls1

Metabolites
CDP-DG(18:1(9Z)/16:1(9Z)); Coenzyme A; Cytidine monophosphate; Cytidine triphosphate; Dihydroxyacetone phosphate; Glycerol 3-phosphate; Hydrogen Ion; LysoPA(18:1(9Z)/0:0); NAD; NADH; Oleoyl-CoA; PA(18:1(9Z)/16:1(9Z)); Palmitoleyl-CoA; PG(16:0/16:0); PGP(18:1(9Z)/16:1(9Z)); Phosphate; Pyrophosphate; Water